gallate degradation III (anaerobic) in an organism or community that the file does not name
Subsystem of GCA_000010425.1 (dienerlab/2026_strain_course), a genome-scale metabolic model of an organism or community that the file does not name. It holds 3 reactions and 3 genes.

- Phosphate + Acetyl-CoA <=> CoA + Acetylphosphate in the cytosol. acetyl-CoA:phosphate acetyltransferase (EC 2.3.1.8), encoded by AP009256_1_710.
- ATP + Acetate <=> ADP + Acetylphosphate in the cytosol. ATP:acetate phosphotransferase (EC 2.7.2.1), encoded by AP009256_1_545 or AP009256_1_711.
- ATP + Propionate <=> ADP + Propionyl phosphate in the cytosol. ATP:propanoate phosphotransferase (EC 2.7.2.15, 2.7.2.1), encoded by AP009256_1_545 or AP009256_1_711.

Genes: AP009256_1_710, AP009256_1_545, AP009256_1_711